Model Exported from COBRA Toolbox (hongzhonglu/yeast_GEM_multi_omics_analysis): Thiamine metabolism
Organism: Saccharomyces cerevisiae S288C
11 reactions and 8 genes.

1. 4-amino-5-hydroxymethyl-2-methylpyrimidine synthetase
   5'-phosphoribosyl-5-aminoimidazole => 4-amino-5-hydroxymethyl-2-methylpyrimidine + glycolaldehyde + H+ + phosphate  (cytoplasm)
   Genes: THI5
   Note: model.S(601,2491) curated (PR #222)

2. hydroxymethylpyrimidine kinase (ATP)
   4-amino-5-hydroxymethyl-2-methylpyrimidine + ATP => 4-amino-2-methyl-5-phosphomethylpyrimidine + ADP + H+  (cytoplasm)
   Genes: THI20 or THI21 or THI22

3. phosphomethylpyrimidine kinase
   4-amino-2-methyl-5-phosphomethylpyrimidine + ATP => 4-amino-2-methyl-5-diphosphomethylpyrimidine + ADP  (cytoplasm)
   Genes: THI20 or THI21 or THI22

4. thiamine-phosphate diphosphorylase
   4-amino-2-methyl-5-diphosphomethylpyrimidine + 4-methyl-5-(2-phosphonooxyethyl)thiazole + H+ => diphosphate + TMP  (cytoplasm)
   Genes: THI6

5. thiamin phosphatase
   H2O + TMP => phosphate + thiamine  (cytoplasm)
   Genes: DIA3

6. thiaminase
   H2O + thiamine => 4-amino-5-hydroxymethyl-2-methylpyrimidine + 5-(2-hydroxyethyl)-4-methylthiazole + H+  (cytoplasm)

7. thiamine-phosphate kinase
   ATP + TMP => ADP + TDP  (cytoplasm)

8. thiazole phosphate synthesis (ribose 5-phosphate)
   H+ + L-cysteine + L-glycine + O-acetyl-L-homoserine + ribose-5-phosphate => 4-methyl-5-(2-phosphonooxyethyl)thiazole + acetate + ammonium + CO2 + gamma-aminobutyrate + 3 H2O + pyruvate  (cytoplasm)

9. thiazole phosphate synthesis (xylulose 5-phosphate)
   D-xylulose 5-phosphate + H+ + L-cysteine + L-glycine + O-acetyl-L-homoserine => 4-methyl-5-(2-phosphonooxyethyl)thiazole + acetate + ammonium + CO2 + gamma-aminobutyrate + 3 H2O + pyruvate  (cytoplasm)

10. L-cysteine:sulfur-acceptor sulfurtransferase
   (sulfur carrier)-H + L-cysteine <=> L-alanine + (sulfur carrier)-SH  (cytoplasm)
   Genes: NFS1
   Note: added after new annotation (PR #142)

11. Thiamine thiazole synthase (Thiazole biosynthetic enzyme)
   L-glycine + NAD + Sulfur donor <=> 3 H2O + nicotinamide + ADP-5-ethyl-4-methylthiazole-2-carboxylate  (cytoplasm)
   Genes: THI4
   Note: added after new annotation (PR #142) | MetaNetX ID curated (PR #220)

Genes: THI20, THI21, THI22, THI6, THI5, DIA3, NFS1, THI4